Pentose phosphate pathway in Gardnerella vaginalis 409-05
Subsystem of 553190.4 (emmamglass/Gardnerella_Pangenome), a genome-scale metabolic model of Gardnerella vaginalis 409-05. It holds 13 reactions and 17 genes.
The model file names no subsystems; reactions are grouped by the subsystem or pathway that their identifiers have in BiGG, VMH, KEGG or MetaCyc, so a group may be only a fragment of its pathway.
The model names genes by KEGG entries, such as gva:HMPREF0424_1334. These are probably homologs, not this organism's own genes.

1. Ribokinase, EC 2.7.1.15
   D-Ribose + ATP <-> ADP + H+ + ribose-5-phosphate  (cytosol)
   Genes: gva:HMPREF0424_1334 or psea:WY02_22125 or mbj:KQ51_01759 or phau:PH4a_17015

2. 5-phosphoribose pyrophosphorylase, EC 2.7.6.1
   ribose-5-phosphate + ATP <-> AMP + H+ + PRPP  (cytosol)
   Genes: gva:HMPREF0424_1175 or gva:HMPREF0424_1015

3. 5-phosphoribose isomerase, EC 5.3.1.6
   ribose-5-phosphate <-> D-Ribulose5-phosphate  (cytosol)
   Genes: gva:HMPREF0424_0296

4. Phosphogluconate Dehydrogenase (Decarboxylating), EC 1.1.1.351, 1.1.1.44
   6-Phospho-D-gluconate + NADP <-> CO2 + D-Ribulose5-phosphate + NADPH  (cytosol)
   Genes: gva:HMPREF0424_0180 or snu:SPNA45_01674

5. Erythrose-4-Phosphate Epimerase, EC 5.1.3.1
   D-Ribulose5-phosphate <-> D-Xylulose5-phosphate  (cytosol)
   Genes: gva:HMPREF0424_0803

6. D-Xylulose 5-Phosphate D-Glyceraldehyde-3-Phosphate-Lyase (Adding Phosphate; Acetyl-Phosphate-Forming), EC 4.1.2.22, 4.1.2.9
   Phosphate + D-Xylulose5-phosphate -> H2O + Glyceraldehyde3-phosphate + Acetylphosphate  (cytosol)
   Genes: gva:HMPREF0424_0625

7. Transaldolase, EC 2.2.1.2
   Sedoheptulose7-phosphate + Glyceraldehyde3-phosphate <-> D-fructose-6-phosphate + D-Erythrose4-phosphate  (cytosol)
   Genes: gva:HMPREF0424_0903

8. D-Fructose 6-phosphate:D-glyceraldehyde-3-phosphate glycolaldehyde transferase, EC 2.2.1.1
   D-Xylulose5-phosphate + D-Erythrose4-phosphate <-> Glyceraldehyde3-phosphate + 6-O-phosphonato-beta-D-fructofuranose  (cytosol)
   Genes: gva:HMPREF0424_0902

9. Transketolase, EC 2.2.1.1
   D-Xylulose5-phosphate + alpha-D-Ribose 5-phosphate <-> Glyceraldehyde3-phosphate + Sedoheptulose7-phosphate  (cytosol)
   Genes: gva:HMPREF0424_0902

10. Deoxyribokinase, EC 2.7.1.15
   deoxyribose-5-phosphate + ADP + H+ <-> Thyminose + ATP  (cytosol)
   Genes: gva:HMPREF0424_1334 or psea:WY02_22125 or mbj:KQ51_01759 or phau:PH4a_17015

11. Phosphoglucomutase, EC 5.4.2.2, 5.4.2.7
   Ribose 1-phosphate <-> alpha-D-Ribose 5-phosphate  (cytosol)
   Genes: sll:SLITO_v1c08020 or gva:HMPREF0424_0298

12. 6-phosphoglucose dehydrogenase, EC 1.1.1.49
   beta-D-Glucose 6-phosphate + NADP <-> 6-phospho-D-glucono-1-5-lactone + NADPH + H+  (cytosol)
   Genes: gva:HMPREF0424_0185

13. 6-Phosphogluconolactonase, EC 3.1.1.31
   H2O + 6-phospho-D-glucono-1-5-lactone <-> H+ + 6-Phospho-D-gluconate  (cytosol)
   Genes: gva:HMPREF0424_0183

Genes: gva:HMPREF0424_0180, snu:SPNA45_01674, gva:HMPREF0424_1175, gva:HMPREF0424_1015, gva:HMPREF0424_0296, gva:HMPREF0424_1334, psea:WY02_22125, mbj:KQ51_01759, phau:PH4a_17015, sll:SLITO_v1c08020, gva:HMPREF0424_0298, gva:HMPREF0424_0185, gva:HMPREF0424_0903, gva:HMPREF0424_0183, gva:HMPREF0424_0803, gva:HMPREF0424_0625, gva:HMPREF0424_0902